One subsystem of SRR9275310.asm1 (Gibbons-Lab/2021_microbiome_course_data), a genome-scale metabolic model of an organism or community that the file does not name: 9 reactions and 5 genes.
The model file names no subsystems; reactions are grouped by the subsystem or pathway that their identifiers have in BiGG, VMH, KEGG or MetaCyc, so a group may be only a fragment of its pathway.

1. L-aminoadipate-semialdehyde dehydrogenase (NADH), EC 1.2.1.31
   L 2 Aminoadipate 6 semialdehyde + H2O + NAD+ → L 2 Aminoadipate + 2 H+ + NADH  (cytosol)
   Rhea 12308, 12309; KEGG R03102; MetaNetX MNXR95158

2. 2 aminoadipate transaminase, EC 2.6.1.39
   2 Oxoadipate + L-Glutamate ⇌ L 2 Aminoadipate + 2-Oxoglutarate  (cytosol)
   Genes: k141_749_40
   Rhea 12601, 12602; KEGG R01939; MetaNetX MNXR95160

3. 5-aminopentanoate:2-oxoglutarate aminotransferase, EC 2.6.1.48
   5-Aminopentanoate + 2-Oxoglutarate ⇌ L-Glutamate + 5-Oxopentanoate  (cytosol)
   Genes: k141_753_56
   Rhea 10212, 10213; KEGG R02274; MetaNetX MNXR95904

4. Glutarate-semialdehyde:NAD+ oxidoreductase, EC 1.2.1.20
   H2O + NAD+ + 5-Oxopentanoate ⇌ Glutarate + 2 H+ + NADH  (cytosol)
   Rhea 12064, 12065; KEGG R02401; MetaNetX MNXR102248

5. Glutaryl-CoA synthetase, EC 6.2.1.6
   ATP + CoA + Glutarate → ADP + Glutaryl-CoA mitochondria + Phosphate  (cytosol)
   Genes: k141_1747_23
   Rhea 14169, 14170; KEGG R02402; MetaNetX MNXR100212

6. Glutaryl CoAdihydrolipoamide S succinyltransferase, EC 2.3.1.61
   S-Glutaryldihydrolipoamide + CoA ⇌ Dihydrolipoamide + Glutaryl-CoA mitochondria  (cytosol)
   Genes: k141_1949_12
   MetaNetX MNXR100213

7. Lysine oxygenase, EC 1.13.12.2
   L-Lysine + O2 → 5-Aminopentanamide + CO2 + H2O + H+  (cytosol)
   Rhea 14601, 14602; KEGG R00449; MetaNetX MNXR101258

8. 5 aminopentanamide amidohydrolase
   5-Aminopentanamide + H2O + H+ → 5-Aminopentanoate + Ammonium  (cytosol)
   Genes: k141_569_2

9. 2 Oxoadipatelipoamde 2 oxidoreductase decarboxylating and acceptor succinylating, EC 1.2.4.2
   2 Oxoadipate + H+ + Lipoamide → S-Glutaryldihydrolipoamide + CO2  (cytosol)
   Genes: k141_1949_12
   MetaNetX MNXR102246

Genes: k141_749_40, k141_569_2, k141_753_56, k141_1747_23, k141_1949_12

Subsystem: Lysine metabolism